Gut microbiome atlas model msp_0586: Starch and sucrose metabolism
Organism: [Clostridium] sp. CAG:343 (metagenomic species pangenome msp_0586)
14 reactions.
The model file names no subsystems; reactions are grouped by the subsystem or pathway that their identifiers have in BiGG, VMH, KEGG or MetaCyc, so a group may be only a fragment of its pathway.

- H2O + TRHL -> 2 D-Glucose in the cytosol. alpha,alpha-Trehalose glucohydrolase (EC 3.2.1.28), no gene assigned.
- Maltose + Amylotriose <-> D-Glucose + Maltotetraose in the cytosol. Amylomaltase (maltotriose) (EC 2.4.1.25), no gene assigned.
- Maltose + Maltotetraose <-> D-Glucose + Maltopentaose in the cytosol. Amylomaltase (maltotetraose) (EC 2.4.1.25), no gene assigned.
- Maltose + Maltopentaose <-> D-Glucose + Maltohexaose in the cytosol. Amylomaltase (maltopentaose) (EC 2.4.1.25), no gene assigned.
- H2O + CELB -> 2 beta-D-Glucose in the cytosol. beta-D-Glucoside glucohydrolase (EC 3.2.1.21), no gene assigned.
- H2O + CELB -> 2 D-Glucose in the cytosol. 1,4-beta-D-Glucan glucohydrolase (EC 3.2.1.74, 3.2.1.21), no gene assigned.
- UDPglucuronate <-> UDPgalacturonate in the cytosol. UDPglucuronate 4-epimerase (EC 5.1.3.6), no gene assigned.
- H2O + Starch -> D-Glucose + Amylose in the cytosol. Dextrin 6-alpha-D-glucanohydrolase (EC 3.2.1.33), no gene assigned.
- Phosphate + H+ + Starch <-> Glucose-1-phosphate + Amylose in the cytosol. 1,4-alpha-D-Glucan:orthophosphate alpha-D-glucosyltransferase (EC 2.4.1.1), no gene assigned.
- ATP + Glucose-1-phosphate <-> PPi + ADPglucose in the cytosol. ATP:alpha-D-glucose-1-phosphate adenyltransferase (EC 2.7.7.27), no gene assigned.
- H2O + Cyclomaltodextrin -> Maltodextrin in the cytosol. Cyclomaltodextrin dextrin-hydrolase (decyclizing) (EC 3.2.1.54), no gene assigned.
- H2O + D-Glucoside -> D-Glucose + ROH in the cytosol. D-Glucoside glucohydrolase (EC 3.2.1.21), no gene assigned.
- Starch -> 4 D-Glucose + Maltose in the cytosol. 1,4-alpha-D-Glucan maltohydrolase (EC 3.2.1.2), no gene assigned.
- H2O + Maltose -> 2 D-Glucose in the cytosol. alpha-D-Glucoside glucohydrolase (EC 3.2.1.20), no gene assigned.